Path2Models BMID000000140744: Lysine degradation
Organism: Pasteurella multocida 36950
3 reactions and 3 genes.
The model assigns no subsystems; reactions are grouped by the KEGG pathway of their KEGG reaction, so a group may be only a fragment of its pathway. Arrows are two-way because the pipeline did not curate directions.

reaction | equation | compartment | EC | gene rule | PMID
MNXR48472_i: 2-Oxoadipate:lipoamde 2-oxidoreductase(decarboxylating and acceptor-succinylating) | 2 H(+) + 2-oxoadipate(2-) + Enzyme N6-(lipoyl)lysine ⇌ CO(2) + [Dihydrolipoyllysine-residue succinyltransferase] S-glutaryldihydrolipoyllysine | intracellular | 1.2.4.2 | Pmu_10290 | -
MNXR15077_i: Glutaryl-CoA:dihydrolipoamide S-succinyltransferase | dihydrolipoylprotein + glutaryl-CoA(5-) ⇌ CoA + [Dihydrolipoyllysine-residue succinyltransferase] S-glutaryldihydrolipoyllysine | intracellular | 2.3.1.61 | Pmu_10280 | -
MNXR32776_i: N6-(L-1,3-Dicarboxypropyl)-L-lysine:NAD+ oxidoreductase | H2O + L-saccharopine + NAD(+) ⇌ H(+) + NADH(2-) + allysine zwitterion + L-glutamate | intracellular | 1.5.1.9 | MetaCyc_GJSX_427_MONOMER | -

Genes: Pmu_10290, Pmu_10280, MetaCyc_GJSX_427_MONOMER